Lactobacillus rhamnosus strain Lrh21 (Tjmoutinho/Lactobacillus): Glycine, serine and threonine metabolism
Organism: Lacticaseibacillus rhamnosus
20 reactions and 22 genes.
The model file names no subsystems; reactions are grouped by the subsystem or pathway that their identifiers have in BiGG, VMH, KEGG or MetaCyc, so a group may be only a fragment of its pathway.

1. ATP:L-aspartate 4-phosphotransferase, EC 2.7.2.4
   ATP + L-Aspartate <=> ADP + 4-Phospho-L-aspartate  (cytosol)
   Genes: 47715_._161_._peg_._2090 or 47715_._161_._peg_._408

2. L-Aspartate-4-semialdehyde:NADP+ oxidoreductase (phosphorylating), EC 1.2.1.11
   NADPH + H+ + 4-Phospho-L-aspartate => NADP + Phosphate + L-Aspartate4-semialdehyde  (cytosol)
   Genes: 47715_._161_._peg_._2092 or 47715_._161_._peg_._2092

3. L-Homoserine:NAD+ oxidoreductase, EC 1.1.1.3
   NAD + L-Homoserine <=> NADH + H+ + L-Aspartate4-semialdehyde  (cytosol)
   Genes: 47715_._161_._peg_._407 or 47715_._161_._peg_._407

4. L-Homoserine:NADP+ oxidoreductase, EC 1.1.1.3
   NADP + L-Homoserine <=> NADPH + H+ + L-Aspartate4-semialdehyde  (cytosol)
   Genes: 47715_._161_._peg_._407 or 47715_._161_._peg_._407

5. ATP:(R)-glycerate 3-phosphotransferase, EC 2.7.1.31
   ATP + Glycerate <=> ADP + H+ + 3-Phosphoglycerate  (cytosol)
   Genes: 47715_._161_._peg_._1005

6. 3-Phospho-D-glycerate:NAD+ 2-oxidoreductase, EC 1.1.1.95
   NAD + 3-Phosphoglycerate <=> NADH + H+ + 3-Phosphonooxypyruvate  (cytosol)
   Genes: 47715_._161_._peg_._1138 or 47715_._161_._peg_._2522 or 47715_._161_._peg_._796

7. D-Glycerate:NADP+ 2-oxidoreductase, EC 1.1.1.79, 1.1.1.81
   NADP + Glycerate <=> NADPH + H+ + Hydroxypyruvate  (cytosol)
   Genes: 47715_._161_._peg_._1884 or 47715_._161_._peg_._1884

8. D-Glycerate:NAD+ 2-oxidoreductase, EC 1.1.1.26, 1.1.1.29, 1.1.1.81
   NAD + Glycerate <=> NADH + H+ + Hydroxypyruvate  (cytosol)
   Genes: 47715_._161_._peg_._1884 or 47715_._161_._peg_._1884 or 47715_._161_._peg_._1884

9. ATP:L-homoserine O-phosphotransferase, EC 2.7.1.39
   ATP + L-Homoserine <=> ADP + H+ + O-Phospho-L-homoserine  (cytosol)
   Genes: 47715_._161_._peg_._405

10. O-phospho-L-homoserine phosphate-lyase (adding water;L-threonine-forming), EC 4.2.3.1, 4.2.99.2
   H2O + O-Phospho-L-homoserine => Phosphate + L-Threonine  (cytosol)
   Genes: 47715_._161_._peg_._406

11. rxn12191, EC 1.1.1.-, 1.1.1.1
   NADP + Choline <=> NADPH + H+ + Betaine aldehyde  (cytosol)
   Genes: 47715_._161_._peg_._1707 or 47715_._161_._peg_._2233

12. choline dehydrogenase, EC 1.1.1.1
   NAD + Choline <=> NADH + H+ + Betaine aldehyde  (cytosol)
   Genes: 47715_._161_._peg_._1707 or 47715_._161_._peg_._2233

13. L-cystathionine cysteine-lyase (deaminating; 2-oxobutanoate-forming), EC 4.4.1.1
   H2O + Cystathionine => NH3 + L-Cysteine + 2-Oxobutyrate  (cytosol)
   Genes: 47715_._161_._peg_._1025

14. S-Adenosyl-L-methionine:glycine N-methyltransferase, EC 2.1.1.156, 2.1.1.162, 2.1.1.20
   S-Adenosyl-homocysteine + H+ + Sarcosine => S-Adenosyl-L-methionine + Glycine  (cytosol)

15. 5,10-Methylenetetrahydrofolate:glycine hydroxymethyltransferase, EC 2.1.2.1
   H2O + Glycine + 5-10-Methylenetetrahydrofolate <=> L-Serine + Tetrahydrofolate  (cytosol)
   Genes: 47715_._161_._peg_._1549

16. L-serine ammonia-lyase, EC 4.2.1.13, 4.3.1.17, 4.3.1.19
   L-Serine => NH3 + Pyruvate  (cytosol)
   Genes: 47715_._161_._peg_._1503 and 47715_._161_._peg_._1504

17. L-serine hydro-lyase [adding 1-C-(indol-3-yl)glycerol 3-phosphate; L-tryptophan and glyceraldehyde-3-phosphate-forming], EC 4.2.1.20
   L-Serine + Indoleglycerol phosphate => H2O + L-Tryptophan + Glyceraldehyde3-phosphate  (cytosol)
   Genes: 47715_._161_._peg_._2070 and 47715_._161_._peg_._2071

18. S-aminomethyldihydrolipoylprotein:(6S)-tetrahydrofolate aminomethyltransferase (ammonia-forming), EC 2.1.2.10
   Tetrahydrofolate + S-Aminomethyldihydrolipoylprotein => NH3 + 5-10-Methylenetetrahydrofolate + Dihydrolipolprotein  (cytosol)
   Genes: 47715_._161_._peg_._1530 or 47715_._161_._peg_._79

19. dihydrolipoylprotein:NAD+ oxidoreductase, EC 1.8.1.4
   NAD + Dihydrolipolprotein <=> NADH + H+ + Lipoylprotein  (cytosol)
   Genes: 47715_._161_._peg_._1530 or 47715_._161_._peg_._1530

20. L-Arginine:glycine amidinotransferase, EC 2.1.4.1
   Glycine + L-Arginine <=> Ornithine + Glycocyamine  (cytosol)
   Genes: 47715_._161_._peg_._2706